Lactobacillus plantarum strain NCU116 (Tjmoutinho/Lactobacillus): Fructose and mannose metabolism
Organism: Lactiplantibacillus plantarum
9 reactions and 12 genes.
The model file names no subsystems; reactions are grouped by the subsystem or pathway that their identifiers have in BiGG, VMH, KEGG or MetaCyc, so a group may be only a fragment of its pathway.

1. D-sorbitol-6-phosphate:NAD 2-oxidoreductase (rxn03886_c), EC 1.1.1.140
   NAD + Sorbitol 6-phosphate ⇌ NADH + H+ + D-fructose-6-phosphate  (cytosol)
   Genes: (1590_._269_._peg_._1149 or 1590_._269_._peg_._1180) or (1590_._269_._peg_._1149 or 1590_._269_._peg_._1180)

2. ATP:6-deoxy-L-galactose 1-phosphotransferase (rxn02262_c), EC 2.7.1.52
   ATP + L-Fucose ⇌ ADP + H+ + L-Fucose 1-phosphate  (cytosol)
   Genes: 1590_._269_._peg_._2452

3. ATP:D-fructose 1-phosphotransferase (rxn00627_c), EC 2.7.1.3
   ATP + D-Fructose ⇌ ADP + H+ + D-fructose-1-phosphate  (cytosol)
   Genes: 1590_._269_._peg_._398

4. ATP:D-fructose-1-phosphate 6-phosphotransferase (rxn01492_c), EC 2.7.1.56
   ATP + D-fructose-1-phosphate ⇌ ADP + H+ + D-fructose-1,6-bisphosphate  (cytosol)
   Genes: 1590_._269_._peg_._2452 or 1590_._269_._peg_._1306

5. D-Fructose 1-phosphate D-glyceraldehyde-3-phosphate-lyase (rxn01870_c), EC 4.1.2.13
   D-fructose-1-phosphate ⇌ Glycerone-phosphate + D-Glyceraldehyde  (cytosol)
   Genes: 1590_._269_._peg_._829

6. L-Rhamnulose-1-phosphate lactaldehyde-lyase (rxn01621_c), EC 4.1.2.19
   L-Rhamnulose 1-phosphate ⇌ Glycerone-phosphate + L-Lactaldehyde  (cytosol)
   Genes: 1590_._269_._peg_._1210 or (1590_._269_._peg_._1246 or 1590_._269_._peg_._1995)

7. ATP:D-glyceraldehyde 3-phosphotransferase (rxn00780_c), EC 2.7.1.28
   ATP + D-Glyceraldehyde ⇌ ADP + H+ + Glyceraldehyde3-phosphate  (cytosol)
   Genes: 1590_._269_._peg_._1475

8. L-Rhamnose ketol-isomerase (rxn01761_c), EC 5.3.1.14
   L-Rhamnose ⇌ L-Rhamnulose  (cytosol)
   Genes: 1590_._269_._peg_._1209 or 1590_._269_._peg_._1209

9. ATP:L-rhamnulose 1-phosphotransferase (rxn02161_c), EC 2.7.1.5
   ATP + L-Rhamnulose ⇌ ADP + H+ + L-Rhamnulose 1-phosphate  (cytosol)
   Genes: 1590_._269_._peg_._1207

Genes: 1590_._269_._peg_._1475, 1590_._269_._peg_._2452, 1590_._269_._peg_._1306, 1590_._269_._peg_._1207, 1590_._269_._peg_._1149, 1590_._269_._peg_._1180, 1590_._269_._peg_._398, 1590_._269_._peg_._829, 1590_._269_._peg_._1209, 1590_._269_._peg_._1210, 1590_._269_._peg_._1246, 1590_._269_._peg_._1995